Path2Models BMID000000142290: Phenylpropanoid biosynthesis
Organism: Deinococcus gobiensis (strain DSM 21396 / JCM 16679 / CGMCC 1.7299 / I-0)
1 reaction and 3 genes.
The model assigns no subsystems; reactions are grouped by the KEGG pathway of their KEGG reaction, so a group may be only a fragment of its pathway. Arrows are two-way because the pipeline did not curate directions.

1. beta-D-Glucosyl-2-coumarinate glucohydrolase, EC 3.2.1.21
   H2O + cis-beta-D-glucosyl-2-hydroxycinnamate <-> cis-2-coumarate + D-glucopyranose  (intracellular)
   Genes: DGo_CA0543 or DGo_CA0768 or DGo_PA0281

Genes: DGo_CA0543, DGo_CA0768, DGo_PA0281